Biosynthesis of secondary metabolites - Brevundimonas staleyi (part 3 of 3)
KEGG pathway bsta01110
Organism: Brevundimonas staleyi (Prokaryotes > Bacteria > Alphaproteobacteria > Brevundimonas)
Projected from a reference pathway through KEGG orthologs, so not all of it need apply to this organism.

Further reactions
  sn-Glycerol 3-phosphate <=> Glycerone phosphate. sn-Glycerol 3-phosphate + NADP+ <=> Glycerone phosphate + NADPH + H+ (R00844, EC 1.1.1.94). Catalysed by glycerol-3-phosphate dehydrogenase (NAD(P)+): ACETK8_02365.
  sn-Glycerol 3-phosphate <=> 1-Acyl-sn-glycerol 3-phosphate. Acyl phosphate + sn-Glycerol 3-phosphate <=> 1-Acyl-sn-glycerol 3-phosphate + Orthophosphate (R12241, EC 2.3.1.275). Catalysed by acyl phosphate:glycerol-3-phosphate acyltransferase: plsY (ACETK8_13830).
  D-Ribulose 5-phosphate <=> D-Xylulose 5-phosphate (R01529, EC 5.1.3.1). Catalysed by ribulose-phosphate 3-epimerase: rpe (ACETK8_02615).
  2-Polyprenyl-6-methoxyphenol <=> 2-Polyprenyl-6-methoxy-1,4-benzoquinone. 2-Polyprenyl-6-methoxyphenol + Oxygen <=> 2-Polyprenyl-6-methoxy-1,4-benzoquinone + H2O (R08773, EC 1.14.13.-). Catalysed by 2-octaprenyl-6-methoxyphenol hydroxylase: ACETK8_01940.
  2-Polyprenyl-6-methoxy-1,4-benzoquinone <=> 2-Polyprenyl-3-methyl-6-methoxy-1,4-benzoquinone. 2-Polyprenyl-6-methoxy-1,4-benzoquinone + S-Adenosyl-L-methionine <=> 2-Polyprenyl-3-methyl-6-methoxy-1,4-benzoquinone + S-Adenosyl-L-homocysteine (R08774). Catalysed by demethylmenaquinone methyltransferase / 2-methoxy-6-polyprenyl-1,4-benzoquinol methylase: ACETK8_00275.
  2-Polyprenyl-3-methyl-6-methoxy-1,4-benzoquinone <=> 2-Polyprenyl-3-methyl-5-hydroxy-6-methoxy-1,4-benzoquinone. 2-Polyprenyl-3-methyl-6-methoxy-1,4-benzoquinone + Reduced acceptor + Oxygen <=> 2-Polyprenyl-3-methyl-5-hydroxy-6-methoxy-1,4-benzoquinone + Acceptor + H2O (R08775, EC 1.14.13.-). Catalysed by 3-demethoxyubiquinol 3-hydroxylase: ACETK8_03835.
  D-Fructose 1,6-bisphosphate <=> Glycerone phosphate + D-Glyceraldehyde 3-phosphate (R01068, EC 4.1.2.13). Catalysed by fructose-bisphosphate aldolase, class II: fba (ACETK8_06355).
  D-Glyceraldehyde 3-phosphate <=> Glycerone phosphate (R01015, EC 5.3.1.1). Catalysed by triosephosphate isomerase (TIM): tpiA (ACETK8_11515).
  D-Glyceraldehyde 3-phosphate <=> 3-Phospho-D-glyceroyl phosphate. D-Glyceraldehyde 3-phosphate + Orthophosphate + NAD+ <=> 3-Phospho-D-glyceroyl phosphate + NADH + H+ (R01061, EC 1.2.1.12, 1.2.1.59). Catalysed by glyceraldehyde 3-phosphate dehydrogenase (phosphorylating): gap (ACETK8_06380); glyceraldehyde-3-phosphate dehydrogenase (NAD(P)+) (phosphorylating): ACETK8_00795.
  D-Glyceraldehyde 3-phosphate <=> 3-Phospho-D-glyceroyl phosphate. D-Glyceraldehyde 3-phosphate + Orthophosphate + NADP+ <=> 3-Phospho-D-glyceroyl phosphate + NADPH + H+ (R01063, EC 1.2.1.59). Catalysed by glyceraldehyde-3-phosphate dehydrogenase (NAD(P)+) (phosphorylating): ACETK8_00795.
  D-Glyceraldehyde 3-phosphate + D-Fructose 6-phosphate <=> D-Erythrose 4-phosphate + D-Xylulose 5-phosphate. D-Fructose 6-phosphate + D-Glyceraldehyde 3-phosphate <=> D-Erythrose 4-phosphate + D-Xylulose 5-phosphate (R01067, EC 2.2.1.1). Catalysed by transketolase: tkt (ACETK8_16950).
  D-Glyceraldehyde 3-phosphate + Sedoheptulose 7-phosphate <=> D-Xylulose 5-phosphate + D-Ribose 5-phosphate. Sedoheptulose 7-phosphate + D-Glyceraldehyde 3-phosphate <=> D-Ribose 5-phosphate + D-Xylulose 5-phosphate (R01641, EC 2.2.1.1). Catalysed by transketolase: tkt.
  D-Ribose 5-phosphate <=> 5-Phospho-alpha-D-ribose 1-diphosphate. ATP + D-Ribose 5-phosphate <=> AMP + 5-Phospho-alpha-D-ribose 1-diphosphate (R01049, EC 2.7.6.1). Catalysed by ribose-phosphate pyrophosphokinase: ACETK8_07000.
  D-Ribose 5-phosphate <=> D-Ribulose 5-phosphate (R01056, EC 5.3.1.6). Catalysed by ribose 5-phosphate isomerase A: rpiA (ACETK8_12580).
  D-Glyceraldehyde 3-phosphate + Sedoheptulose 7-phosphate <=> D-Erythrose 4-phosphate + D-Fructose 6-phosphate. Sedoheptulose 7-phosphate + D-Glyceraldehyde 3-phosphate <=> D-Erythrose 4-phosphate + D-Fructose 6-phosphate (R08575, EC 2.2.1.2). Catalysed by transaldolase: fsa (ACETK8_00550).
  D-Fructose 6-phosphate <=> D-Fructose 1,6-bisphosphate. D-Fructose 1,6-bisphosphate + H2O <=> D-Fructose 6-phosphate + Orthophosphate (R00762, EC 3.1.3.11). Catalysed by fructose-1,6-bisphosphatase II / sedoheptulose-1,7-bisphosphatase: glpX (ACETK8_11120).
  2-Oxoadipate <=> Glutaryl-CoA. 2-Oxoadipate + CoA + NAD+ <=> Glutaryl-CoA + CO2 + NADH + H+ (R01933, EC 1.2.1.-). Catalysed by dihydrolipoyl dehydrogenase: lpdA; 2-oxoglutarate dehydrogenase E2 component (dihydrolipoamide succinyltransferase): odhB.
  Glutaryl-CoA <=> Crotonoyl-CoA. Glutaryl-CoA + Electron-transferring flavoprotein <=> Crotonoyl-CoA + Reduced electron-transferring flavoprotein + CO2 (R02488, EC 1.3.8.6). Catalysed by glutaryl-CoA dehydrogenase: ACETK8_03135.
  Indole <=> L-Tryptophan. L-Serine + Indole <=> L-Tryptophan + H2O (R00674, EC 4.2.1.20). Catalysed by tryptophan synthase alpha chain: trpA; tryptophan synthase beta chain: trpB.
  Agmatine <=> N-Carbamoylputrescine. Agmatine + H2O <=> N-Carbamoylputrescine + Ammonia (R01416, EC 3.5.3.12). Catalysed by agmatine deiminase: ACETK8_04195.
  Agmatine <=> N1-[(S)-3-amino-3-carboxypropyl]agmatine. N1-[(S)-3-amino-3-carboxypropyl]agmatine + NADP+ + H2O <=> Agmatine + L-Aspartate 4-semialdehyde + NADPH + H+ (R13291, EC 1.5.1.55). Catalysed by carboxyaminopropylagmatine dehydrogenase: ACETK8_12235.
  N1-[(S)-3-amino-3-carboxypropyl]agmatine <=> N1-(3-Aminopropyl)agmatine. N1-[(S)-3-amino-3-carboxypropyl]agmatine <=> N1-(3-Aminopropyl)agmatine + CO2 (R13284, EC 4.1.1.127). Catalysed by carboxyaminopropylagmatine decarboxylase: ACETK8_12230.
  Propanoyl-CoA <=> (S)-Methylmalonyl-CoA. ATP + Propanoyl-CoA + HCO3- <=> ADP + Orthophosphate + (S)-Methylmalonyl-CoA (R01859, EC 6.4.1.3). Catalysed by propionyl-CoA carboxylase alpha subunit: ACETK8_08350; propionyl-CoA carboxylase beta subunit: ACETK8_13870.
  Isocitrate <=> Oxalosuccinate. Isocitrate + NADP+ <=> Oxalosuccinate + NADPH + H+ (R01899, EC 1.1.1.42). Catalysed by isocitrate dehydrogenase: ACETK8_05895.
  Oxalosuccinate <=> 2-Oxoglutarate. Oxalosuccinate <=> 2-Oxoglutarate + CO2 (R00268, EC 1.1.1.42). Catalysed by isocitrate dehydrogenase: ACETK8_05895.
  (S)-Malate <=> Fumarate. (S)-Malate <=> Fumarate + H2O (R01082, EC 4.2.1.2). Catalysed by fumarate hydratase, class II: fumC (ACETK8_09870).
  D-Glucose 1-phosphate <=> alpha-D-Glucose 6-phosphate (R00959, EC 5.4.2.2). Catalysed by phosphoglucomutase: ACETK8_14440; phosphomannomutase / phosphoglucomutase: ACETK8_01860.
  alpha-D-Glucose 6-phosphate <=> beta-D-Glucose 6-phosphate (R02739, EC 5.3.1.9). Catalysed by glucose-6-phosphate isomerase: pgi (ACETK8_01770).
  beta-D-Glucose 6-phosphate <=> D-Glucono-1,5-lactone 6-phosphate. beta-D-Glucose 6-phosphate + NADP+ <=> D-Glucono-1,5-lactone 6-phosphate + NADPH + H+ (R02736, EC 1.1.1.363, 1.1.1.49). Catalysed by glucose-6-phosphate 1-dehydrogenase: zwf (ACETK8_05190).
  D-Glucono-1,5-lactone 6-phosphate <=> 6-Phospho-D-gluconate. D-Glucono-1,5-lactone 6-phosphate + H2O <=> 6-Phospho-D-gluconate (R02035, EC 3.1.1.31). Catalysed by 6-phosphogluconolactonase: pgl (ACETK8_05185).
  beta-D-Glucose 6-phosphate <=> D-Glucono-1,5-lactone 6-phosphate. beta-D-Glucose 6-phosphate + NAD+ <=> D-Glucono-1,5-lactone 6-phosphate + NADH + H+ (R10907, EC 1.1.1.363). Catalysed by glucose-6-phosphate 1-dehydrogenase: zwf.
  alpha-D-Glucose 6-phosphate <=> beta-D-Fructose 6-phosphate (R02740, EC 5.3.1.9). Catalysed by glucose-6-phosphate isomerase: pgi.
  alpha-D-Glucose 6-phosphate <=> D-Fructose 6-phosphate (R13199, EC 5.3.1.9). Catalysed by glucose-6-phosphate isomerase: pgi.
  D-Glucose 1-phosphate <=> D-Glucose 6-phosphate (R08639, EC 5.4.2.2). Catalysed by phosphoglucomutase: ACETK8_14440; phosphomannomutase / phosphoglucomutase: ACETK8_01860.
  D-Glucose 6-phosphate <=> D-Glucose. ATP + D-Glucose <=> ADP + D-Glucose 6-phosphate (R00299, EC 2.7.1.2). Catalysed by glucokinase: glk (ACETK8_05175).
  D-Glucose <=> D-Glucono-1,5-lactone. D-Glucose + Ubiquinone <=> D-Glucono-1,5-lactone + Ubiquinol (R06620, EC 1.1.5.2). Catalysed by quinoprotein glucose dehydrogenase: ACETK8_09535.
  D-Glucose 6-phosphate <=> D-Fructose 6-phosphate (R00771, EC 5.3.1.9). Catalysed by glucose-6-phosphate isomerase: pgi.
  1D-myo-Inositol 3-phosphate <=> myo-Inositol. 1D-myo-Inositol 3-phosphate + H2O <=> myo-Inositol + Orthophosphate (R01187, EC 3.1.3.25). Catalysed by myo-inositol-1(or 4)-monophosphatase: ACETK8_08950, ACETK8_09295.
  myo-Inositol <=> 2,4,6/3,5-Pentahydroxycyclohexanone. myo-Inositol + NAD+ <=> 2,4,6/3,5-Pentahydroxycyclohexanone + NADH + H+ (R01183, EC 1.1.1.18). Catalysed by myo-inositol 2-dehydrogenase / D-chiro-inositol 1-dehydrogenase: iolG (ACETK8_14810).
  L-Homoserine <=> O-Succinyl-L-homoserine. Succinyl-CoA + L-Homoserine <=> CoA + O-Succinyl-L-homoserine (R01777, EC 2.3.1.46). Catalysed by homoserine O-acetyltransferase/O-succinyltransferase: ACETK8_05335, ACETK8_10250.
  O-Succinyl-L-homoserine <=> Succinate + L-Cystathionine. O-Succinyl-L-homoserine + L-Cysteine <=> L-Cystathionine + Succinate (R03260, EC 2.5.1.48). Catalysed by cystathionine gamma-synthase: metB (ACETK8_05330).
  Succinate <=> Succinyl-CoA. ATP + Succinate + CoA <=> ADP + Orthophosphate + Succinyl-CoA (R00405, EC 6.2.1.5). Catalysed by succinyl-CoA synthetase alpha subunit: sucD (ACETK8_03095); succinyl-CoA synthetase beta subunit: sucC (ACETK8_03075).
  Succinate <=> Fumarate. Quinone + Succinate <=> Hydroquinone + Fumarate (R02164, EC 1.3.5.1). Catalysed by succinate dehydrogenase flavoprotein subunit: sdhA (ACETK8_01650); succinate dehydrogenase iron-sulfur subunit: ACETK8_01655; succinate dehydrogenase cytochrome b subunit: sdhC (ACETK8_01640); succinate dehydrogenase membrane anchor subunit: ACETK8_01645.
  Succinate <=> Succinyl-CoA. Succinyl-CoA + Acetate <=> Acetyl-CoA + Succinate (R10343, EC 2.8.3.18). Catalysed by succinyl-CoA:acetate CoA-transferase: ACETK8_00735.
  L-Threonine <=> Glycine. L-Threonine <=> Glycine + Acetaldehyde (R00751, EC 4.1.2.48). Catalysed by threonine aldolase: ACETK8_08610.
  L-Threonine <=> 2-Oxobutanoate. L-Threonine <=> 2-Oxobutanoate + Ammonia (R00996, EC 4.3.1.19). Catalysed by threonine dehydratase: ACETK8_02705, ACETK8_18120, ilvA.
  Links Echinenone and 3'-Hydroxyechinenone. Echinenone + 2 Reduced ferredoxin + H+ + Oxygen <=> 3'-Hydroxyechinenone + 2 Oxidized ferredoxin + H2O (R07561, EC 1.14.15.24). Catalysed by beta-carotene 3-hydroxylase: ACETK8_07560.
  Links 3'-Hydroxyechinenone and Adonixanthin. 3'-Hydroxyechinenone + 2 Reduced ferredoxin + H+ + Oxygen <=> Adonixanthin + 2 Oxidized ferredoxin + H2O (R07569, EC 1.14.15.24). Catalysed by beta-carotene 3-hydroxylase: ACETK8_07560.
  Echinenone <=> 3-Hydroxyechinenone. Echinenone + 2 Reduced ferredoxin + H+ + Oxygen <=> 3-Hydroxyechinenone + 2 Oxidized ferredoxin + H2O (R07562, EC 1.14.15.24). Catalysed by beta-carotene 3-hydroxylase: ACETK8_07560.
  3-Hydroxyechinenone <=> Adonixanthin. 3-Hydroxyechinenone + 2 Reduced ferredoxin + H+ + Oxygen <=> Adonixanthin + 2 Oxidized ferredoxin + H2O (R07570, EC 1.14.15.24). Catalysed by beta-carotene 3-hydroxylase: ACETK8_07560.
  Penicillin <=> Penicilloic acid. Penicillin + H2O <=> Penicilloic acid (R06363, EC 3.5.2.6). Catalysed by beta-lactamase class A: bla (ACETK8_06580).
  Fe-coproporphyrin III <=> Coproporphyrin III. Fe-coproporphyrin III + 2 H+ <=> Coproporphyrin III + Fe2+ (R11329, EC 4.99.1.9). Catalysed by protoporphyrin/coproporphyrin ferrochelatase: hemH.
  Aminofructose 6-phosphate <=> Iminoerythrose 4-phosphate. Aminofructose 6-phosphate + D-Ribose 5-phosphate <=> Iminoerythrose 4-phosphate + Sedoheptulose 7-phosphate (R06590, EC 2.2.1.1). Catalysed by transketolase: tkt.
  AMP <=> ADP. ATP + AMP <=> 2 ADP (R00127, EC 2.7.4.3). Catalysed by adenylate kinase: ACETK8_12315.
  IMP <=> 1-(5'-Phosphoribosyl)-5-formamido-4-imidazolecarboxamide. IMP + H2O <=> 1-(5'-Phosphoribosyl)-5-formamido-4-imidazolecarboxamide (R01127, EC 3.5.4.10). Catalysed by phosphoribosylaminoimidazolecarboxamide formyltransferase / IMP cyclohydrolase: purH (ACETK8_01380).
  IMP <=> Xanthosine 5'-phosphate. IMP + NAD+ + H2O <=> Xanthosine 5'-phosphate + NADH + H+ (R01130, EC 1.1.1.205). Catalysed by IMP dehydrogenase: guaB (ACETK8_13550).
  Xanthosine 5'-phosphate <=> Xanthine. Xanthosine 5'-phosphate + Diphosphate <=> Xanthine + 5-Phospho-alpha-D-ribose 1-diphosphate (R02142, EC 2.4.2.8). Catalysed by hypoxanthine phosphoribosyltransferase: ACETK8_19475.
  Xanthosine 5'-phosphate <=> Xanthosine. Xanthosine 5'-phosphate + H2O <=> Xanthosine + Orthophosphate (R02719, EC 3.1.3.5). Catalysed by 5'/3'-nucleotidase: surE (ACETK8_12765).
  L-Asparagine <=> L-Aspartate. L-Asparagine + H2O <=> L-Aspartate + Ammonia (R00485, EC 3.5.1.1). Catalysed by L-asparaginase / beta-aspartyl-peptidase: ACETK8_01240, ACETK8_03860.
  Sulfate <=> Adenylyl sulfate. ATP + Sulfate <=> Diphosphate + Adenylyl sulfate (R00529, EC 2.7.7.4). Catalysed by bifunctional enzyme CysN/CysC: cysN (ACETK8_05360), cysC (ACETK8_14505); sulfate adenylyltransferase subunit 2: cysD (ACETK8_05355), cysD (ACETK8_14510).
  (S)-Lactate <=> Pyruvate. (S)-Lactate + NAD+ <=> Pyruvate + NADH + H+ (R00703, EC 1.1.1.27). Catalysed by L-lactate dehydrogenase: ACETK8_00815.
  Ethanol <=> Acetaldehyde. Ethanol + NADP+ <=> Acetaldehyde + NADPH + H+ (R00746, EC 1.1.1.2). Catalysed by alcohol dehydrogenase (NADP+): ACETK8_12920.
  Ethanol <=> Acetaldehyde. Ethanol + NAD+ <=> Acetaldehyde + NADH + H+ (R00754, EC 1.1.1.1). Catalysed by S-(hydroxymethyl)glutathione dehydrogenase / alcohol dehydrogenase: ACETK8_18030.
  5-Phosphoribosylamine <=> 5-Phospho-alpha-D-ribose 1-diphosphate. 5-Phosphoribosylamine + Diphosphate + L-Glutamate <=> L-Glutamine + 5-Phospho-alpha-D-ribose 1-diphosphate + H2O (R01072, EC 2.4.2.14). Catalysed by amidophosphoribosyltransferase: purF (ACETK8_12055).
  L-Leucine <=> 4-Methyl-2-oxopentanoate. L-Leucine + 2-Oxoglutarate <=> 4-Methyl-2-oxopentanoate + L-Glutamate (R01090, EC 2.6.1.42). Catalysed by branched-chain amino acid aminotransferase: ACETK8_06515.
  Butanoyl-CoA <=> Crotonoyl-CoA. Butanoyl-CoA + FAD <=> FADH2 + Crotonoyl-CoA (R01175, EC 1.3.8.7). Catalysed by acyl-CoA dehydrogenase: ACETK8_05720, ACETK8_14220.
  alpha-D-Glucose <=> beta-D-Glucose (R01602, EC 5.1.3.3). Catalysed by aldose 1-epimerase: ACETK8_18810.
  beta-D-Glucose <=> beta-D-Glucose 6-phosphate. ATP + beta-D-Glucose <=> ADP + beta-D-Glucose 6-phosphate (R01600, EC 2.7.1.2). Catalysed by glucokinase: glk.
  Apo-[acyl-carrier protein] <=> Acyl-carrier protein. CoA + Apo-[acyl-carrier protein] <=> Adenosine 3',5'-bisphosphate + Acyl-carrier protein (R01625, EC 2.7.8.7). Catalysed by holo-[acyl-carrier protein] synthase: acpS (ACETK8_13940).
  alpha-D-Glucose <=> alpha-D-Glucose 6-phosphate. ATP + alpha-D-Glucose <=> ADP + alpha-D-Glucose 6-phosphate (R01786, EC 2.7.1.2). Catalysed by glucokinase: glk.
  (S)-3-Hydroxybutanoyl-CoA <=> Acetoacetyl-CoA. (S)-3-Hydroxybutanoyl-CoA + NAD+ <=> Acetoacetyl-CoA + NADH + H+ (R01975, EC 1.1.1.35). Catalysed by 3-hydroxyacyl-CoA dehydrogenase / enoyl-CoA hydratase / 3-hydroxybutyryl-CoA epimerase: ACETK8_03560.
  N-Acetylornithine <=> N-Acetyl-L-glutamate 5-semialdehyde. N-Acetylornithine + 2-Oxoglutarate <=> N-Acetyl-L-glutamate 5-semialdehyde + L-Glutamate (R02283, EC 2.6.1.11). Catalysed by acetylornithine/N-succinyldiaminopimelate aminotransferase: ACETK8_19600.
  Prunasin <=> Mandelonitrile. Prunasin + H2O <=> Mandelonitrile + D-Glucose (R02558, EC 3.2.1.21). Catalysed by beta-glucosidase: ACETK8_15010, ACETK8_15025, ACETK8_17470, ACETK8_17770.
  Prunasin <=> Amygdalin. Prunasin + D-Glucose <=> Amygdalin + H2O (R02985, EC 3.2.1.21). Catalysed by beta-glucosidase: ACETK8_15010, ACETK8_15025, ACETK8_17470, ACETK8_17770.
  (S)-3-Hydroxybutanoyl-CoA <=> Crotonoyl-CoA. (S)-3-Hydroxybutanoyl-CoA <=> Crotonoyl-CoA + H2O (R03026, EC 4.2.1.17). Catalysed by 3-hydroxyacyl-CoA dehydrogenase / enoyl-CoA hydratase / 3-hydroxybutyryl-CoA epimerase: ACETK8_03560.
  (S)-2-Methylbutanoyl-CoA <=> 2-Methylbut-2-enoyl-CoA. (S)-2-Methylbutanoyl-CoA + Acceptor <=> 2-Methylbut-2-enoyl-CoA + Reduced acceptor (R03172, EC 1.3.8.7). Catalysed by acyl-CoA dehydrogenase: ACETK8_05720, ACETK8_14220.
  Links (S)-2-Methylbutanoyl-CoA and CoA. (S)-2-Methylbutanoyl-CoA + Enzyme N6-(dihydrolipoyl)lysine <=> CoA + [Dihydrolipoyllysine-residue (2-methylpropanoyl)transferase] S-(2-methylbutanoyl)dihydrolipoyllysine (R03174, EC 2.3.1.168). Catalysed by 2-oxoisovalerate dehydrogenase E2 component (dihydrolipoyl transacylase): ACETK8_03510.
  5-Phosphoribosylamine <=> 5'-Phosphoribosylglycinamide. ATP + 5-Phosphoribosylamine + Glycine <=> ADP + Orthophosphate + 5'-Phosphoribosylglycinamide (R04144, EC 6.3.4.13). Catalysed by phosphoribosylamine---glycine ligase: purD (ACETK8_08885).
  5'-Phosphoribosylglycinamide <=> 5'-Phosphoribosyl-N-formylglycinamide. 10-Formyltetrahydrofolate + 5'-Phosphoribosylglycinamide <=> Tetrahydrofolate + 5'-Phosphoribosyl-N-formylglycinamide (R04325, EC 2.1.2.2). Catalysed by phosphoribosylglycinamide formyltransferase 1: purN (ACETK8_09430).
  5'-Phosphoribosyl-N-formylglycinamide <=> 2-(Formamido)-N1-(5'-phosphoribosyl)acetamidine. ATP + 5'-Phosphoribosyl-N-formylglycinamide + L-Glutamine + H2O <=> ADP + Orthophosphate + 2-(Formamido)-N1-(5'-phosphoribosyl)acetamidine + L-Glutamate (R04463, EC 6.3.5.3). Catalysed by phosphoribosylformylglycinamidine synthase subunit PurS: purS (ACETK8_16840); phosphoribosylformylglycinamidine synthase subunit PurQ / glutaminase: purQ; phosphoribosylformylglycinamidine synthase subunit PurL: purL (ACETK8_16875).
  2-(Formamido)-N1-(5'-phosphoribosyl)acetamidine <=> Aminoimidazole ribotide. ATP + 2-(Formamido)-N1-(5'-phosphoribosyl)acetamidine <=> ADP + Orthophosphate + Aminoimidazole ribotide (R04208, EC 6.3.3.1). Catalysed by phosphoribosylformylglycinamidine cyclo-ligase: purM (ACETK8_09440).
  Aminoimidazole ribotide <=> 5-Carboxyamino-1-(5-phospho-D-ribosyl)imidazole. ATP + Aminoimidazole ribotide + HCO3- <=> ADP + Orthophosphate + 5-Carboxyamino-1-(5-phospho-D-ribosyl)imidazole (R07404, EC 6.3.4.18). Catalysed by 5-(carboxyamino)imidazole ribonucleotide synthase: ACETK8_09210.
  5-Carboxyamino-1-(5-phospho-D-ribosyl)imidazole <=> 1-(5-Phospho-D-ribosyl)-5-amino-4-imidazolecarboxylate (R07405, EC 5.4.99.18). Catalysed by 5-(carboxyamino)imidazole ribonucleotide mutase: purE (ACETK8_09215).
  1-(5-Phospho-D-ribosyl)-5-amino-4-imidazolecarboxylate <=> 1-(5'-Phosphoribosyl)-5-amino-4-(N-succinocarboxamide)-imidazole. ATP + 1-(5-Phospho-D-ribosyl)-5-amino-4-imidazolecarboxylate + L-Aspartate <=> ADP + Orthophosphate + 1-(5'-Phosphoribosyl)-5-amino-4-(N-succinocarboxamide)-imidazole (R04591, EC 6.3.2.6). Catalysed by phosphoribosylaminoimidazole-succinocarboxamide synthase: purC (ACETK8_16835).
  1-(5'-Phosphoribosyl)-5-amino-4-(N-succinocarboxamide)-imidazole <=> 1-(5'-Phosphoribosyl)-5-amino-4-imidazolecarboxamide. 1-(5'-Phosphoribosyl)-5-amino-4-(N-succinocarboxamide)-imidazole <=> Fumarate + 1-(5'-Phosphoribosyl)-5-amino-4-imidazolecarboxamide (R04559, EC 4.3.2.2). Catalysed by adenylosuccinate lyase: purB (ACETK8_16805).
  1-(5'-Phosphoribosyl)-5-amino-4-imidazolecarboxamide <=> 1-(5'-Phosphoribosyl)-5-formamido-4-imidazolecarboxamide. 10-Formyltetrahydrofolate + 1-(5'-Phosphoribosyl)-5-amino-4-imidazolecarboxamide <=> Tetrahydrofolate + 1-(5'-Phosphoribosyl)-5-formamido-4-imidazolecarboxamide (R04560, EC 2.1.2.3). Catalysed by phosphoribosylaminoimidazolecarboxamide formyltransferase / IMP cyclohydrolase: purH.
  5'-Phosphoribosylglycinamide <=> 5'-Phosphoribosyl-N-formylglycinamide. Formate + ATP + 5'-Phosphoribosylglycinamide <=> ADP + Orthophosphate + 5'-Phosphoribosyl-N-formylglycinamide (R06974, EC 6.3.1.21). Catalysed by phosphoribosylglycinamide formyltransferase 2: purT (ACETK8_16970).
  (2S,3S)-3-Hydroxy-2-methylbutanoyl-CoA <=> 2-Methylacetoacetyl-CoA. (2S,3S)-3-Hydroxy-2-methylbutanoyl-CoA + NAD+ <=> 2-Methylacetoacetyl-CoA + NADH + H+ (R04203, EC 1.1.1.35). Catalysed by 3-hydroxyacyl-CoA dehydrogenase / enoyl-CoA hydratase / 3-hydroxybutyryl-CoA epimerase: ACETK8_03560.
  (2S,3S)-3-Hydroxy-2-methylbutanoyl-CoA <=> 2-Methylbut-2-enoyl-CoA. (2S,3S)-3-Hydroxy-2-methylbutanoyl-CoA <=> 2-Methylbut-2-enoyl-CoA + H2O (R04204, EC 4.2.1.17). Catalysed by 3-hydroxyacyl-CoA dehydrogenase / enoyl-CoA hydratase / 3-hydroxybutyryl-CoA epimerase: ACETK8_03560.
  2-Octaprenyl-6-methoxy-1,4-benzoquinone <=> 2-Octaprenyl-3-methyl-6-methoxy-1,4-benzoquinone. 2-Octaprenyl-6-methoxy-1,4-benzoquinone + S-Adenosyl-L-methionine <=> 2-Octaprenyl-3-methyl-6-methoxy-1,4-benzoquinone + S-Adenosyl-L-homocysteine (R04990). Catalysed by demethylmenaquinone methyltransferase / 2-methoxy-6-polyprenyl-1,4-benzoquinol methylase: ACETK8_00275.
  2-Octaprenyl-3-methyl-5-hydroxy-6-methoxy-1,4-benzoquinone <=> Ubiquinone-8. 2-Octaprenyl-3-methyl-5-hydroxy-6-methoxy-1,4-benzoquinone + S-Adenosyl-L-methionine <=> Ubiquinone-8 + S-Adenosyl-L-homocysteine (R05614, EC 2.1.1.64). Catalysed by 2-polyprenyl-6-hydroxyphenyl methylase / 3-demethylubiquinone-9 3-methyltransferase: ubiG.
  UDP-glucose <=> D-Glucose 1-phosphate. UTP + D-Glucose 1-phosphate <=> Diphosphate + UDP-glucose (R00289, EC 2.7.7.9). Catalysed by UTP--glucose-1-phosphate uridylyltransferase: ACETK8_01895.
  D-Fructose <=> D-Fructose 6-phosphate. ATP + D-Fructose <=> ADP + D-Fructose 6-phosphate (R00760, EC 2.7.1.4). Catalysed by fructokinase: ACETK8_16690.
  Sucrose <=> D-Fructose. Sucrose + H2O <=> D-Fructose + D-Glucose (R00801, EC 3.2.1.20). Catalysed by alpha-glucosidase: ACETK8_17810.
  UDP-glucose <=> alpha,alpha'-Trehalose 6-phosphate. UDP-glucose + alpha-D-Glucose 6-phosphate <=> UDP + alpha,alpha'-Trehalose 6-phosphate (R02737, EC 2.4.1.15). Catalysed by trehalose 6-phosphate synthase: ACETK8_04150.
  alpha,alpha'-Trehalose 6-phosphate <=> alpha,alpha-Trehalose. alpha,alpha'-Trehalose 6-phosphate + H2O <=> alpha,alpha-Trehalose + Orthophosphate (R02778, EC 3.1.3.12). Catalysed by trehalose 6-phosphate phosphatase: otsB (ACETK8_04140).
  Links UDP-glucose and UDP-6-sulfoquinovose. UDP-glucose + Sulfite <=> UDP-6-sulfoquinovose + H2O (R05775, EC 3.13.1.1). Catalysed by UDP-sulfoquinovose synthase: ACETK8_01900.
  (S)-3-Methyl-2-oxopentanoic acid + Enzyme N6-(lipoyl)lysine <=> [Dihydrolipoyllysine-residue (2-methylpropanoyl)transferase] S-(2-methylbutanoyl)dihydrolipoyllysine + CO2 (R04225, EC 1.2.4.4). Catalysed by 2-oxoisovalerate dehydrogenase E1 component subunit alpha: ACETK8_03520; 2-oxoisovalerate dehydrogenase E1 component subunit beta: ACETK8_03515.
  Prephytoene diphosphate <=> all-trans-Phytoene + Diphosphate (R07270, EC 2.5.1.32). Catalysed by 15-cis-phytoene synthase: ACETK8_07545, ACETK8_12725.
  Enzyme N6-(dihydrolipoyl)lysine + NAD+ <=> Enzyme N6-(lipoyl)lysine + NADH + H+ (R07618, EC 1.8.1.4). Catalysed by dihydrolipoyl dehydrogenase: lpdA.

Other genes on the map
  ppdK (ACETK8_16730): (GenBank) pyruvate, phosphate dikinase [K01006; EC 2.7.9.1]
  plsX (ACETK8_10385): (GenBank) phosphate acyltransferase PlsX [K03621; EC 2.3.1.274]
  aguB (ACETK8_04200): (GenBank) N-carbamoylputrescine amidase [K12251; EC 3.5.1.53]

Modules complete in this genome
  Cysteine biosynthesis, serine => cysteine (M00021)
  Shikimate pathway, phosphoenolpyruvate + erythrose-4P => chorismate (M00022)
  Tryptophan biosynthesis, chorismate => tryptophan (M00023)
  C10-C20 isoprenoid biosynthesis, bacteria (M00364)
  Histidine biosynthesis, PRPP => histidine (M00026)
  Glyoxylate cycle (M00012)
  Pantothenate biosynthesis, valine/L-aspartate => pantothenate (M00119)
  Threonine biosynthesis, aspartate => homoserine => threonine (M00018)
  C5 isoprenoid biosynthesis, non-mevalonate pathway (M00096)
  Lycopene biosynthesis, geranylgeranyl-PP => lycopene (M00097)
  Leucine biosynthesis, 2-oxoisovalerate => 2-oxoisocaproate (M00432)
  dTDP-L-Rha biosynthesis, Glc-1P => dTDP-L-Rha (M00793)
  Zeaxanthin biosynthesis, lycopene => beta-carotene => zeaxanthin (M01045)
